# Cardiolipin Biosynthesis CL(18:1(11Z)/22:5(7Z,10Z,13Z,16Z,19Z)/18:1(9Z)/22:5(7Z,10Z,13Z,16Z,19Z)) (SMP0028815, PW029692)

Organism: Homo sapiens
Category: Metabolic

## Summary
Cardiolipin (CL) is an important component of the inner mitochondrial membrane where it constitutes about 20% of the total lipid composition. It is essential for the optimal function of numerous enzymes that are involved in mitochondrial energy metabolism. (Wikipedia) Cardiolipin biosynthesis occurs mainly in the mitochondria, but there also exists an alternative synthesis route for CDP-diacylglycerol that takes place in the endoplasmic reticulum. This second route may supplement this pathway. All membrane-localized enzymes are coloured dark green in the image. First, dihydroxyacetone phosphate (or glycerone phosphate) from glycolysis is used by the cytosolic enzyme glycerol-3-phosphate dehydrogenase [NAD(+)] to synthesize sn-glycerol 3-phosphate. Second, the mitochondrial outer membrane enzyme glycerol-3-phosphate acyltransferase esterifies an acyl-group to the sn-1 position of sn-glycerol 3-phosphate to form 1-acyl-sn-glycerol 3-phosphate (lysophosphatidic acid or LPA). Third, the enzyme 1-acyl-sn-glycerol-3-phosphate acyltransferase converts LPA into phosphatidic acid (PA or 1,2-diacyl-sn-glycerol 3-phosphate) by esterifying an acyl-group to the sn-2 position of the glycerol backbone. PA is then transferred to the inner mitochondrial membrane to continue cardiolipin synthesis. Fourth, magnesium-dependent phosphatidate cytidylyltransferase catalyzes the conversion of PA into CDP-diacylglycerol. Fifth, CDP-diacylglycerol--glycerol-3-phosphate 3-phosphatidyltransferase synthesizes phosphatidylglycerophosphate (PGP). Sixth, phosphatidylglycerophosphatase and protein-tyrosine phosphatase dephosphorylates PGP to form phosphatidylglycerol (PG). Last, cardiolipin synthase catalyzes the synthesis of cardiolipin by transferring a phosphatidyl group from a second CDP-diacylglycerol to PG. It requires a divalent metal cation cofactor.

## Proteins
Phosphatidate cytidylyltransferase 2 (CDS2, O95674); Cardiolipin synthase (CRLS1, Q9UJA2); CDP-diacylglycerol--glycerol-3-phosphate 3-phosphatidyltransferase, mitochondrial (PGS1, Q32NB8); Glycerol-3-phosphate acyltransferase 1, mitochondrial (GPAM, Q9HCL2); Glycerol-3-phosphate dehydrogenase [NAD(+)], cytoplasmic (GPD1, P21695); Phosphatidylglycerophosphatase and protein-tyrosine phosphatase 1 (PTPMT1, Q8WUK0); 1-acyl-sn-glycerol-3-phosphate acyltransferase epsilon (AGPAT5, Q9NUQ2)

## Metabolites
CDP-DG(18:1(11Z)/22:5(7Z,10Z,13Z,16Z,19Z)); CDP-DG(18:1(9Z)/22:5(7Z,10Z,13Z,16Z,19Z)); CL(18:1(11Z)/22:5(7Z,10Z,13Z,16Z,19Z)/18:1(9Z)/22:5(7Z,10Z,13Z,16Z,19Z)); Clupanodonoyl-CoA; Coenzyme A; Cytidine monophosphate; Cytidine triphosphate; Dihydroxyacetone phosphate; Glycerol 3-phosphate; Hydrogen Ion; LPA(18:1(11Z)/0:0); NAD; NADH; PA(18:1(11Z)/22:5(7Z,10Z,13Z,16Z,19Z)); PG(18:1(11Z)/22:5(7Z,10Z,13Z,16Z,19Z)); PGP(18:1(11Z)/22:5(7Z,10Z,13Z,16Z,19Z)); Phosphate; Pyrophosphate; Water; cis-Vaccenoyl-CoA

## Steps
1. NADH + Dihydroxyacetone phosphate + Hydrogen Ion => NAD + Glycerol 3-phosphate; catalyst: Glycerol-3-phosphate dehydrogenase [NAD(+)], cytoplasmic (GPD1)
2. Glycerol 3-phosphate + cis-Vaccenoyl-CoA => Coenzyme A + LPA(18:1(11Z)/0:0); catalyst: Glycerol-3-phosphate acyltransferase 1, mitochondrial (GPAM)
3. Clupanodonoyl-CoA + LPA(18:1(11Z)/0:0) => Coenzyme A + PA(18:1(11Z)/22:5(7Z,10Z,13Z,16Z,19Z)); catalyst: 1-acyl-sn-glycerol-3-phosphate acyltransferase epsilon (AGPAT5)
4. Cytidine triphosphate + PA(18:1(11Z)/22:5(7Z,10Z,13Z,16Z,19Z)) => CDP-DG(18:1(11Z)/22:5(7Z,10Z,13Z,16Z,19Z)) + Pyrophosphate; catalyst: Phosphatidate cytidylyltransferase 2 (CDS2); EC 2.7.7.41
5. CDP-DG(18:1(11Z)/22:5(7Z,10Z,13Z,16Z,19Z)) + Glycerol 3-phosphate => Cytidine monophosphate + PGP(18:1(11Z)/22:5(7Z,10Z,13Z,16Z,19Z)); catalyst: CDP-diacylglycerol--glycerol-3-phosphate 3-phosphatidyltransferase, mitochondrial (PGS1); EC 2.7.8.5
6. Water + PGP(18:1(11Z)/22:5(7Z,10Z,13Z,16Z,19Z)) => Phosphate + PG(18:1(11Z)/22:5(7Z,10Z,13Z,16Z,19Z)); catalyst: Phosphatidylglycerophosphatase and protein-tyrosine phosphatase 1 (PTPMT1)
7. CDP-DG(18:1(9Z)/22:5(7Z,10Z,13Z,16Z,19Z)) + PG(18:1(11Z)/22:5(7Z,10Z,13Z,16Z,19Z)) => Cytidine monophosphate + CL(18:1(11Z)/22:5(7Z,10Z,13Z,16Z,19Z)/18:1(9Z)/22:5(7Z,10Z,13Z,16Z,19Z)); catalyst: Cardiolipin synthase (CRLS1)

## Linked pathways
Glycolysis via Dihydroxyacetone phosphate

## References
PMID 16678169, PMID 21173190, PMID 22409430, PMID 18238778, PMID 16460752, PMID 24549054, PMID 7772607, PMID 14702039, PMID 17974005